Gut microbiome atlas model msp_0582: Tyrosine metabolism
Organism: [Clostridium] sp. CAG:632 (metagenomic species pangenome msp_0582)
3 reactions.
The model file names no subsystems; reactions are grouped by the subsystem or pathway that their identifiers have in BiGG, VMH, KEGG or MetaCyc, so a group may be only a fragment of its pathway.

1. Gentisate:oxygen 1,2-oxidoreductase (decyclizing) (rxn01919), EC 1.13.11.4
   O2 + Gentisate -> H+ + Maleylpyruvate  (cytosol)

2. 4-Hydroxyphenylacetate:CoA ligase (AMP-forming) (rxn01946), EC 6.2.1.30, 6.2.1.-
   ATP + CoA + H+ + 4-Hydroxyphenylacetate -> PPi + AMP + 4-Hydroxyphenylacetyl-CoA  (cytosol)

3. 3,4-Dihydroxyphenylacetate:oxygen 2,3-oxidoreductase (decyclizing) (rxn02366), EC 1.13.11.15
   O2 + Homoprotocatechuate -> H+ + 5-Carboxymethyl-2-hydroxymuconic semialdehyde  (cytosol)